output_orthofinder_from_HS (PaulineGHG/aucomana): formaldehyde assimilation I (serine pathway)
Organism: an organism or community that the file does not name
6 reactions and 10 genes.

reaction | equation | compartment | EC | gene rule | PMID
glycerate kinase | D-glycerate + ATP -> H+ + 2-phospho-D-glycerate + ADP | cytosol | - | (EC042_0557) or (EC042_3414) | -
phosphopyruvate hydratase | 2-phospho-D-glycerate <-> H2O + phosphoenolpyruvate | cytosol | - | EC042_2978 | -
phosphoenolpyruvate carboxylase | phosphoenolpyruvate + hydrogencarbonate -> phosphate + oxaloacetate | cytosol | - | EC042_4331 | -
malate dehydrogenase (oxaloacetate-decarboxylating) | (S)-malate + NAD+ <-> oxaloacetate + NADH + H+ | cytosol | - | (EC042_3521) or (EC042_0891) or (EC042_1612) | -
2,3-bisphosphoglycerate-dependent phosphoglycerate mutase | 2-phospho-D-glycerate <-> 3-phospho-D-glycerate | cytosol | - | (EC042_3922) or (EC042_0775) | -
serine hydroxymethyltransferase | L-serine + a tetrahydrofolate <-> a 5,10-methylenetetrahydrofolate + glycine + H2O | cytosol | - | EC042_2755 | -

Genes: EC042_2978, EC042_0557, EC042_3414, EC042_2755, EC042_3521, EC042_0891, EC042_1612, EC042_4331, EC042_3922, EC042_0775